lane121s003995_shovill (franciscozorrilla/soil_auxo): Glutamate metabolism
Organism: an organism or community that the file does not name
3 reactions and 10 genes.
The model file names no subsystems; reactions are grouped by the subsystem or pathway that their identifiers have in BiGG, VMH, KEGG or MetaCyc, so a group may be only a fragment of its pathway.

reaction | equation | compartment | EC | gene rule | PMID
GLNS: Glutamine synthetase | ATP + L-Glutamate + Ammonium → ADP + L-Glutamine + H+ + Phosphate | cytosol | 6.3.1.2 | contig00014_79 or contig00019_14 or contig00023_56 or contig00025_15 or contig00025_47 | -
GLUN: Glutaminase | L-Glutamine + H2O → L-Glutamate + Ammonium | cytosol | 1.4.1.13, 1.4.7.1, 3.5.1.2, 3.5.1.38, 4.3.3.6, 6.3.4.2, 6.3.5.2, 6.3.5.4, 6.3.5.5 | contig00001_297 | -
GLUSy: Glutamate synthase (NADPH) | 2-Oxoglutarate + L-Glutamine + H+ + NADPH → 2 L-Glutamate + NADP+ | cytosol | 1.4.1.13 | contig00002_3 or contig00025_16 or (contig00002_2 and contig00002_3) or (contig00022_4 and contig00025_16) | -